One subsystem of tarmod3 (hongzhonglu/AlphaGEM), a genome-scale metabolic model of Saccharomyces cerevisiae S288C: 6 reactions.

- H2O [cytosol] <=> H2O [gm]. H2O transport, cytoplasm-Golgi membrane, no gene assigned.
- phosphate [cytosol] <=> phosphate [gm]. phosphate transport, cytoplasm-Golgi membrane, no gene assigned.
- H+ [cytosol] <=> H+ [gm]. H+ transport, cytoplasm-Golgi membrane, no gene assigned.
- CO2 [cytosol] <=> CO2 [gm]. carbon dioxide transport, cytoplasm-Golgi membrane, no gene assigned.
- ATP [cytosol] <=> ATP [gm]. ATP transport, cytoplasm-Golgi membrane, no gene assigned.
- ADP [cytosol] <=> ADP [gm]. ADP transport, cytoplasm-Golgi membrane, no gene assigned.

Subsystem: Transport [c, gm]